One subsystem of NtL1_transposed_filled_constrained (YahyaFarooqi/AntiGEM), a genome-scale metabolic model of Bacillus subtilis subsp. subtilis str. 168: 16 reactions and 15 genes.
The model file names no subsystems; reactions are grouped by the subsystem or pathway that their identifiers have in BiGG, VMH, KEGG or MetaCyc, so a group may be only a fragment of its pathway.

1. Aspartate carbamoyltransferase, EC 2.1.3.2
   L-Aspartate + Carbamoyl phosphate -> N-Carbamoyl-L-aspartate + H+ + Phosphate  (cytosol)
   Genes: pyrB [BSU15490]

2. Dihydroorotase, EC 3.5.2.3
   N-Carbamoyl-L-aspartate + H+ -> (S)-Dihydroorotate + H2O  (cytosol)
   Genes: pyrC [BSU15500]

3. Dihydoorotic acid dehydrogenase  irreversible, EC 1.3.99.11
   (S)-Dihydroorotate + O2 -> Hydrogen peroxide + Orotate  (cytosol)
   Genes: pyrK [BSU15530] and pyrD [BSU15540]

4. Orotate phosphoribosyltransferase, EC 2.4.2.10
   Orotate + 5-Phospho-alpha-D-ribose 1-diphosphate -> Orotidine 5'-phosphate + Diphosphate  (cytosol)
   Genes: pyrE [BSU15560]

5. Orotidine-5'-phosphate decarboxylase, EC 4.1.1.23
   H+ + Orotidine 5'-phosphate -> CO2 + UMP  (cytosol)
   Genes: pyrF [BSU15550]

6. Glutamine phosphoribosyldiphosphate amidotransferase, EC 2.4.2.14
   L-Glutamine + H2O + 5-Phospho-alpha-D-ribose 1-diphosphate -> L-Glutamate + Diphosphate + 5-Phospho-beta-D-ribosylamine  (cytosol)
   Genes: purF [BSU06490]

7. Phosphoribosylglycinamide synthase, EC 6.3.4.13
   ATP + Glycine + 5-Phospho-beta-D-ribosylamine -> ADP + N1-(5-Phospho-D-ribosyl)glycinamide + H+ + Phosphate  (cytosol)
   Genes: purD [BSU06530]

8. GAR transformylase-T, EC 2.1.2.-
   ATP + Formate + N1-(5-Phospho-D-ribosyl)glycinamide -> ADP + N2-Formyl-N1-(5-phospho-D-ribosyl)glycinamide + H+ + Phosphate  (cytosol)
   Genes: purT [BSU02230]

9. Phosphoribosylaminoimidazolesuccinocarboxamide synthase, EC 6.3.2.6
   5-amino-1-(5-phospho-D-ribosyl)imidazole-4-carboxylate + L-Aspartate + ATP -> (S)-2-[5-Amino-1-(5-phospho-D-ribosyl)imidazole-4-carboxamido]succinate + ADP + H+ + Phosphate  (cytosol)
   Genes: purC [BSU06450]

10. Adenylosuccinate lyase, EC 4.3.2.2
   (S)-2-[5-Amino-1-(5-phospho-D-ribosyl)imidazole-4-carboxamido]succinate -> 5-Amino-1-(5-Phospho-D-ribosyl)imidazole-4-carboxamide + Fumarate  (cytosol)
   Genes: purB [BSU06440]

11. Phosphoribosylaminoimidazolecarboxamide formyltransferase, EC 2.1.2.3
   10-Formyltetrahydrofolate + 5-Amino-1-(5-Phospho-D-ribosyl)imidazole-4-carboxamide -> 5-Formamido-1-(5-phospho-D-ribosyl)imidazole-4-carboxamide + 5,6,7,8-Tetrahydrofolate  (cytosol)
   Genes: purH [BSU06520]

12. IMP cyclohydrolase, EC 2.1.2.3, 3.5.4.10
   5-Formamido-1-(5-phospho-D-ribosyl)imidazole-4-carboxamide -> H2O + IMP  (cytosol)
   Genes: purH [BSU06520]

13. Adenylosuccinate synthase, EC 6.3.4.4
   L-Aspartate + GTP + IMP -> N6-(1,2-Dicarboxyethyl)-AMP + GDP + 2 H+ + Phosphate  (cytosol)
   Genes: purA [BSU40420]

14. Adenylsuccinate lyase, EC 4.3.2.2
   N6-(1,2-Dicarboxyethyl)-AMP -> AMP + Fumarate  (cytosol)
   Genes: purB [BSU06440]

15. IMP dehydrogenase, EC 1.1.1.205
   H2O + IMP + Nicotinamide adenine dinucleotide -> H+ + Nicotinamide adenine dinucleotide - reduced + Xanthosine 5'-phosphate  (cytosol)
   Genes: guaB [BSU00090]

16. GMP synthase, EC 6.3.5.2
   ATP + L-Glutamine + H2O + Xanthosine 5'-phosphate -> AMP + L-Glutamate + GMP + 2 H+ + Diphosphate  (cytosol)
   Genes: guaA [BSU06360]

Genes: purB, purA, purH, pyrB, pyrC, pyrK, pyrD, purF, purT, guaA, guaB, purD, purC, pyrF, pyrE

Subsystem: Purine and Pyrimidine Biosynthesis